Pyrimidine catabolism in Escherichia coli MS 196 1
Subsystem of AGORA2 Escherichia coli MS 196 1, a genome-scale metabolic model of Escherichia coli MS 196 1, version 2.01. It holds 16 reactions and 20 genes.

1. ATP:2-deoxy-5-hydroxymethylcytidine-5-diphosphate phosphotransferase
   2-Deoxy-5-hydroxymethylcytidine-5-diphosphate + ATP <=> 2-Deoxy-5-hydroxymethylcytidine-5-triphosphate + ADP  (cytosol)
   Genes: WP_000963837.1

2. Cytosine Deaminase, EC 3.5.4.1
   cytosine + H2O + H+ => Ammonium + uracil  (cytosol)
   Genes: WP_001301240.1 or HMPREF9551_RS19400
   Rhea 20608; KEGG R00974; MetaNetX MNXR96927

3. Pyrimidine-Nucleoside Phosphorylase (Uracil), EC 2.4.2.2, 2.4.2.3
   phosphate + Uridine <=> alpha-D-Ribose 1-phosphate + uracil  (cytosol)
   Genes: HMPREF9551_RS03375 or WP_000045177.1
   Rhea 24391; KEGG R01876; MetaNetX MNXR103377

4. dCTP aminohydrolase (dUMP-forming)
   dCTP + 2 H2O => dUMP + Ammonium + Diphosphate  (cytosol)
   Genes: HMPREF9551_RS13885 or WP_000553546.1
   MetaNetX MNXR93919

5. 5-Nucleotidase (dUMP), EC 3.1.3.5, 3.1.3.89
   dUMP + H2O => Deoxyuridine + phosphate  (cytosol)
   Genes: (WP_032295474.1 or HMPREF9551_RS16420) or HMPREF9551_RS09170
   Rhea 29358; KEGG R02102; MetaNetX MNXR102028

6. Dihydropyrimidinase (5, 6-Dihydrouracil), EC 3.5.2.2
   5,6-dihydrouracil + H2O => N-carbamoyl-beta-alaninate + H+  (cytosol)
   Genes: WP_001264451.1 or HMPREF9551_RS07420
   Rhea 16124; KEGG R02269; MetaNetX MNXR97432

7. Dihydropyrimidinase (Dihydrothymine), EC 3.5.2.2
   5,6-dihydrothymine + H2O => 3-Ureidoisobutyrate + H+  (cytosol)
   Genes: WP_001264451.1 or HMPREF9551_RS07420
   MetaNetX MNXR97433

8. DUTP Diphosphatase, EC 3.6.1.-, 3.6.1.23, 3.6.1.9
   dUTP + H2O => dUMP + H+ + Diphosphate  (cytosol)
   Genes: (HMPREF9551_RS05770 or WP_000976070.1) or (WP_001281927.1 or HMPREF9551_RS18990 or WP_001295291.1)
   Rhea 10251; KEGG R02100; MetaNetX MNXR97822

9. 5-Methylcytosine aminohydrolase, EC 3.5.4.1
   5-Methylcytosine + H2O + H+ => Ammonium + Thymine  (cytosol)
   Genes: WP_001301240.1 or HMPREF9551_RS19400
   MetaNetX MNXR83288

10. Thymidine Phosphorylase, EC 2.4.2.2, 2.4.2.4
   phosphate + Thymidine <=> 2-Deoxy-D-ribose 1-phosphate + Thymine  (cytosol)
   Genes: HMPREF9551_RS13495 or WP_000477811.1
   KEGG R01570; MetaNetX MNXR104887

11. 5-Nucleotidase (UMP), EC 3.1.3.5
   H2O + UMP => phosphate + Uridine  (cytosol)
   Genes: HMPREF9551_RS16420 or WP_032295474.1
   Rhea 29362; KEGG R00963; MetaNetX MNXR102032

12. 5-Nucleotidase (dCMP), EC 3.1.3.5, 3.1.3.89
   dCMP + H2O => Deoxycytidine + phosphate  (cytosol)
   Genes: HMPREF9551_RS16420 or WP_032295474.1
   Rhea 29366; KEGG R01664; MetaNetX MNXR102033

13. Deoxycytidine Deaminase, EC 3.5.4.5
   Deoxycytidine + H2O + H+ => Deoxyuridine + Ammonium  (cytosol)
   Genes: (HMPREF9551_RS13885 or WP_000553546.1) or HMPREF9551_RS16645
   Rhea 13436; KEGG R02485; MetaNetX MNXR97207

14. 5-Nucleotidase (CMP), EC 3.1.3.5, 3.1.3.91
   CMP + H2O => Cytidine + phosphate  (cytosol)
   Genes: WP_032295474.1 or HMPREF9551_RS16420
   Rhea 29370; KEGG R00511; MetaNetX MNXR102034

15. Cytidine Deaminase, EC 3.5.4.5
   Cytidine + H2O + H+ => Ammonium + Uridine  (cytosol)
   Genes: (WP_000553546.1 or HMPREF9551_RS13885) or HMPREF9551_RS16645
   Rhea 16072; KEGG R01878; MetaNetX MNXR97039

16. 5-Nucleotidase (dTMP), EC 3.1.3.35, 3.1.3.5, 3.1.3.89
   dTMP + H2O => phosphate + Thymidine  (cytosol)
   Genes: WP_032295474.1 or HMPREF9551_RS16420
   Rhea 11083; KEGG R01569; MetaNetX MNXR102035